Path2Models BMID000000142331: Aminoacyl-tRNA biosynthesis
Organism: Candidatus Portiera aleyrodidarum BT-QVLC
17 reactions and 18 genes.
The model assigns no subsystems; reactions are grouped by the KEGG pathway of their KEGG reaction, so a group may be only a fragment of its pathway. Arrows are two-way because the pipeline did not curate directions.

1. L-Cysteine:tRNA(Cys) ligase (AMP-forming), EC 6.1.1.16
   H(+) + ATP + L-cysteine zwitterion + tRNA(Cys) ⇌ diphosphate(3-) + AMP + L-cysteinyl-tRNA(Cys)  (intracellular)
   Genes: C548_208

2. L-glutamate:tRNA(Glu) ligase (AMP-forming), EC 6.1.1.17, 6.1.1.24
   ATP + L-glutamate + tRNA(Glu) ⇌ diphosphate(3-) + AMP + L-glutamyl-tRNA(Glu)  (intracellular)
   Genes: C548_109

3. Glu-tRNA(Gln):L-glutamine amido-ligase(ADP-forming), EC 6.3.5.7
   H2O + ATP + L-glutamine zwitterion + L-glutamyl-tRNA(Glu) ⇌ 2 H(+) + ADP + L-glutamate + Gln-tRNA(Gln) + phosphate  (intracellular)
   Genes: C548_254 or C548_255 or C548_256

4. L-Glutamine:tRNA(Gln) ligase (AMP-forming), EC 6.1.1.18
   H(+) + diphosphate(3-) + AMP + Gln-tRNA(Gln) ⇌ ATP + L-glutamine zwitterion + tRNA(Gln)  (intracellular)
   Genes: C548_207

5. Asp-tRNA(Asn):L-glutamine amido-ligase (ADP-forming), EC 6.3.5.6
   H2O + ATP + L-glutamine zwitterion + L-aspartyl-tRNA(Asn) ⇌ 2 H(+) + ADP + L-glutamate + Asn-tRNA(Asn) + phosphate  (intracellular)
   Genes: C548_254 or C548_255 or C548_256

6. L-Isoleucine:tRNA(Ile) ligase (AMP-forming), EC 6.1.1.5
   H(+) + diphosphate(3-) + AMP + L-isoleucyl-tRNA(Ile) ⇌ L-isoleucine zwitterion + ATP + tRNA(Ile)  (intracellular)
   Genes: C548_099

7. L-Histidine:tRNA(His) ligase (AMP-forming), EC 6.1.1.21
   H(+) + diphosphate(3-) + AMP + L-histidyl-tRNA(His) ⇌ L-histidine zwitterion + ATP + tRNA(His)  (intracellular)
   Genes: C548_040

8. L-Phenylalanine:tRNA(Ala) ligase (AMP-forming), EC 6.1.1.20
   H(+) + diphosphate(3-) + AMP + L-phenylalanyl-tRNA(Phe) ⇌ ATP + tRNA(Phe) + L-phenylalanine  (intracellular)
   Genes: C548_186 or C548_187

9. glycine:tRNA(Gly) ligase (AMP-forming), EC 6.1.1.14
   H(+) + diphosphate(3-) + AMP + glycyl-tRNA(Gly) ⇌ glycine + ATP + tRNA(Gly)  (intracellular)
   Genes: C548_019

10. L-Aspartate:tRNA(Asp) ligase (AMP-forming), EC 6.1.1.12, 6.1.1.23
   ATP + L-aspartate(1-) + tRNA(Asp) ⇌ diphosphate(3-) + AMP + L-aspartyl-tRNA(Asn)  (intracellular)
   Genes: C548_217

11. L-Serine:tRNA(Ser) ligase (AMP-forming), EC 6.1.1.11
   H(+) + diphosphate(3-) + AMP + L-seryl-tRNA(Ser) ⇌ ATP + L-serine + tRNA(Ser)  (intracellular)
   Genes: C548_038

12. L-serine:tRNASec ligase (AMP-forming), EC 6.1.1.11
   H(+) + ATP + L-serine + tRNA(Sec) ⇌ diphosphate(3-) + AMP + L-seryl-tRNA(Sec)  (intracellular)
   Genes: C548_038

13. L-Valine:tRNAVal ligase (AMP-forming), EC 6.1.1.9
   H(+) + diphosphate(3-) + AMP + L-valyl-tRNA(Val) ⇌ L-valine zwitterion + ATP + tRNA(Val)  (intracellular)
   Genes: C548_231

14. L-Alanine:tRNA(Ala) ligase (AMP-forming), EC 6.1.1.7
   H(+) + diphosphate(3-) + AMP + Ala-tRNA(Ala) ⇌ ATP + L-alanine zwitterion + tRNA(Ala)  (intracellular)
   Genes: C548_224

15. L-Lysine:tRNALys ligase (AMP-forming), EC 6.1.1.6
   H(+) + ATP + L-lysinium(1+) + MNXM95609 ⇌ diphosphate(3-) + AMP + L-lysyl-tRNA(Lys)  (intracellular)
   Genes: C548_101

16. L-Leucine:tRNA(Leu) ligase (AMP-forming), EC 6.1.1.4
   H(+) + diphosphate(3-) + AMP + Leu-tRNA(Leu) ⇌ L-leucine zwitterion + ATP + tRNA(Leu)  (intracellular)
   Genes: C548_225

17. L-proline:tRNA(Pro) ligase (AMP-forming), EC 6.1.1.15
   H(+) + diphosphate(3-) + AMP + L-prolyl-tRNA(Pro) ⇌ L-proline + ATP + tRNA(Pro)  (intracellular)
   Genes: C548_195

Genes: C548_109, C548_099, C548_040, C548_186, C548_187, C548_207, C548_208, C548_019, C548_217, C548_038, C548_231, C548_224, C548_101, C548_225, C548_195, C548_254, C548_255, C548_256